Path2Models BMID000000141041: Lysine biosynthesis
Organism: Scheffersomyces stipitis (strain ATCC 58785 / CBS 6054 / NBRC 10063 / NRRL Y-11545)
15 reactions and 14 genes.
The model assigns no subsystems; reactions are grouped by the KEGG pathway of their KEGG reaction, so a group may be only a fragment of its pathway. Arrows are two-way because the pipeline did not curate directions.

1. ATP:L-aspartate 4-phosphotransferase, EC 2.7.2.4
   ATP + L-aspartate(1-) <=> 4-phosphonato-L-aspartic acid(2-) + ADP  (intracellular)
   Genes: HOM3

2. L-Aspartate-4-semialdehyde:NADP+ oxidoreductase (phosphorylating), EC 1.2.1.11
   H(+) + 4-phosphonato-L-aspartic acid(2-) + NADPH <=> L-aspartate 4-semialdehyde + NADP(+) + phosphate  (intracellular)
   Genes: HOM2

3. L-Homoserine:NAD+ oxidoreductase, EC 1.1.1.3
   H(+) + NADH(2-) + L-aspartate 4-semialdehyde <=> L-homoserine zwitterion + NAD(+)  (intracellular)
   Genes: HOM6

4. L-homoserine:NADP+ oxidoreductase, EC 1.1.1.3
   H(+) + L-aspartate 4-semialdehyde + NADPH <=> L-homoserine zwitterion + NADP(+)  (intracellular)
   Genes: HOM6

5. N6-(L-1,3-Dicarboxypropyl)-L-lysine:NADP+ oxidoreductase, EC 1.5.1.10, 1.5.1.9
   H2O + L-saccharopine + NADP(+) <=> H(+) + allysine zwitterion + NADPH + L-glutamate  (intracellular)
   Genes: LYS9

6. L-2-Aminoadipate-6-semialdehyde:NAD(P)+ 6-oxidoreductase, EC 1.2.1.31
   H(+) + alpha-Aminoadipoyl-S-acyl enzyme + NADPH <=> allysine zwitterion + NADP(+) + Holo-Lys2  (intracellular)
   Genes: LYS2

7. L-2-Aminoadipate-6-semialdehyde:NAD(P)+ 6-oxidoreductase, EC 1.2.1.31
   L-Aminoadipate_adenylate + Holo-Lys2 <=> H(+) + AMP + alpha-Aminoadipoyl-S-acyl enzyme  (intracellular)
   Genes: LYS2

8. L-2-aminoadipate:2-oxoglutarate aminotransferase, EC 2.6.1.39
   2-oxoglutarate + L-2-aminoadipate <=> 2-oxoadipate(2-) + L-glutamate  (intracellular)
   Genes: ARO8

9. (1R,2S)-1-hydroxybutane-1,2,4-tricarboxylate:NAD+ oxidoreductase (decarboxylating), EC 1.1.1.286, 1.1.1.87
   NAD(+) + (1R,2S)-homoisocitrate <=> NADH(2-) + CO(2) + 2-oxoadipate(2-)  (intracellular)
   Genes: LYS12

10. N6-(L-1,3-Dicarboxypropyl)-L-lysine:NAD+ oxidoreductase (L-lysine-forming), EC 1.5.1.7
   H2O + L-saccharopine + NAD(+) <=> H(+) + NADH(2-) + 2-oxoglutarate + L-lysinium(1+)  (intracellular)
   Genes: LYS1

11. acetyl-CoA:2-oxoglutarate C-acetyltransferase (thioester-hydrolysing, carboxymethyl forming), EC 2.3.3.14, 4.1.3.21
   H2O + 2-oxoglutarate + acetyl-CoA(4-) <=> H(+) + (2R)-homocitrate + CoA  (intracellular)
   Genes: LYS21 or LYS22

12. 2-Hydroxybutane-1,2,4-tricarboxylate hydro-lyase, EC 4.2.1.114, 4.2.1.36, 4.2.1.79
   H2O + but-1-ene-1,2,4-tricarboxylate <=> (2R)-homocitrate  (intracellular)
   Genes: ACO1 or ACO2

13. L-aspartate-4-semialdehyde hydro-lyase [adding pyruvate and cyclizing; (2S,4S)-4-hydroxy-2,3,4,5-tetrahydrodipicolinate-forming], EC 4.3.3.-, 4.3.3.7
   pyruvate + L-aspartate 4-semialdehyde <=> H(+) + H2O + (4S)-4-hydroxy-2,3,4,5-tetrahydro-(2S)-dipicolinate  (intracellular)
   Genes: PICST_64442

14. L-2-aminoadipate-6-semialdehyde:NAD(P)+ 6-oxidoreductase, EC 1.2.1.31
   H(+) + L-2-aminoadipate + ATP <=> diphosphate(3-) + L-Aminoadipate_adenylate  (intracellular)
   Genes: LYS2

15. Homoisocitrate hydro-lyase, EC 4.2.1.114, 4.2.1.36
   H2O + but-1-ene-1,2,4-tricarboxylate <=> (1R,2S)-homoisocitrate  (intracellular)
   Genes: LYS4